Path2Models BMID000000142411: Terpenoid backbone biosynthesis
Organism: Listeria monocytogenes serotype 1/2a (strain 10403S)
23 reactions and 21 genes.
The model assigns no subsystems; reactions are grouped by the KEGG pathway of their KEGG reaction, so a group may be only a fragment of its pathway. Arrows are two-way because the pipeline did not curate directions.

1. acetyl-CoA:acetoacetyl-CoA C-acetyltransferase (thioester-hydrolysing, carboxymethyl-forming) (MNXR2982_i), EC 2.3.3.10, 4.1.3.5
   H(+) + CoA + (3S)-3-hydroxy-3-methylglutaryl-CoA(5-) <=> acetoacetyl-CoA(4-) + H2O + acetyl-CoA(4-)  (intracellular)
   Genes: LMRG_00867
   KEGG R01978

2. Acetyl-CoA:acetyl-CoA C-acetyltransferase (MNXR341_i), EC 2.3.1.16, 2.3.1.9
   CoA + acetoacetyl-CoA(4-) <=> 2 acetyl-CoA(4-)  (intracellular)
   Genes: LMRG_00866
   KEGG R00238

3. 1-Deoxy-D-xylulose-5-phosphate pyruvate-lyase (carboxylating) (MNXR1819_i), EC 2.2.1.7
   H(+) + pyruvate + D-glyceraldehyde 3-phosphate <=> CO(2) + 1-deoxy-D-xylulose 5-phosphate(2-)  (intracellular)
   Genes: LMRG_00815
   KEGG R05636

4. ATP:(R)-5-diphosphomevalonate carboxy-lyase (adding ATP; isopentenyl-diphosphate-forming) (MNXR55296_i), EC 4.1.1.33
   H(+) + CO(2) + ADP + Isopentenyl diphosphate + phosphate <=> ATP + (R)-Mevalonate-5-diphosphate  (intracellular)
   Genes: LMRG_02440
   KEGG R01121

5. ATP:(R)-5-phosphomevalonate phosphotransferase (MNXR55839_i), EC 2.7.4.2
   (R)-Mevalonate-5-diphosphate + ADP <=> H(+) + ATP + (R)-5-phosphonatomevalonate(3-)  (intracellular)
   Genes: LMRG_02441
   KEGG R03245

6. ATP:(R)-mevalonate 5-phosphotransferase (MNXR3507_i), EC 2.7.1.36
   H(+) + (R)-5-phosphonatomevalonate(3-) + ADP <=> ATP + (R)-mevalonate  (intracellular)
   Genes: LMRG_02439
   KEGG R02245

7. (R)-Mevalonate:NAD+ oxidoreductase (CoA-acetylating) (MNXR14942_i), EC 1.1.1.88
   2 H(+) + 2 NADH(2-) + (3S)-3-hydroxy-3-methylglutaryl-CoA(5-) <=> CoA + (R)-mevalonate + 2 NAD(+)  (intracellular)
   Genes: LMRG_02250
   KEGG R02081

8. (R)-Mevalonate:NADP+ oxidoreductase (CoA acylating) (MNXR2981_i), EC 1.1.1.34
   2 H(+) + (3S)-3-hydroxy-3-methylglutaryl-CoA(5-) + 2 NADPH <=> CoA + (R)-mevalonate + 2 NADP(+)  (intracellular)
   Genes: LMRG_02250
   KEGG R02082

9. 1-Deoxy-D-xylulose-5-phosphate isomeroreductase (MNXR1818_i), EC 1.1.1.267
   H(+) + NADPH + 1-deoxy-D-xylulose 5-phosphate(2-) <=> 2-C-methyl-D-erythritol 4-phosphate(2-) + NADP(+)  (intracellular)
   Genes: LMRG_00767
   KEGG R05688

10. CTP: 2-C-Methyl-D-erythritol 4-phosphate cytidylyltransferase (MNXR3483_i), EC 2.7.7.60
   H(+) + diphosphate(3-) + 4-CDP-2-C-methyl-D-erythritol(2-) <=> H(+) + 2-C-methyl-D-erythritol 4-phosphate(2-) + CTP(3-)  (intracellular)
   Genes: LMRG_00548 or LMRG_02671
   KEGG R05633

11. dimethyallyl diphosphate:NADP+ oxidoreductase (MNXR57608_i), EC 1.17.1.2
   Dimethylallyl diphosphate + H2O + NADP(+) <=> H(+) + NADPH + 1-hydroxy-2-methyl-2-(E)-butenyl 4-diphosphate  (intracellular)
   Genes: LMRG_00903
   KEGG R07219

12. (E)-4-hydroxy-3-methylbut-2-en-1-yl-diphosphate:oxidized ferredoxin oxidoreductase (hydrating) (MNXR57061_i), EC 1.17.7.1
   H(+) + 2-C-methyl-D-erythritol 2,4-cyclic diphosphate(2-) + 2 reduced ferredoxin <=> 2 oxidized ferredoxin + H2O + 1-hydroxy-2-methyl-2-(E)-butenyl 4-diphosphate  (intracellular)
   Genes: LMRG_00893
   KEGG R08689

13. R08210 (MNXR55241_i), EC 1.17.1.2
   Dimethylallyl diphosphate + H2O + NAD(+) <=> H(+) + NADH(2-) + 1-hydroxy-2-methyl-2-(E)-butenyl 4-diphosphate  (intracellular)
   Genes: LMRG_00903
   KEGG R08210

14. isopentenyl-diphosphate:NAD(P)+ oxidoreductase (MNXR57060_i), EC 1.17.1.2
   H2O + NADP(+) + Isopentenyl diphosphate <=> H(+) + NADPH + 1-hydroxy-2-methyl-2-(E)-butenyl 4-diphosphate  (intracellular)
   Genes: LMRG_00903
   KEGG R05884

15. isopentenyl-diphosphate:NAD+ oxidoreductase (MNXR55660_i), EC 1.17.1.2
   H2O + NAD(+) + Isopentenyl diphosphate <=> H(+) + NADH(2-) + 1-hydroxy-2-methyl-2-(E)-butenyl 4-diphosphate  (intracellular)
   Genes: LMRG_00903
   KEGG R08209

16. ATP:4-(Cytidine 5'-diphospho)-2-C-methyl-D-erythritol 2-phosphotransferase (MNXR1102_i), EC 2.7.1.148
   H(+) + 4-CDP-2-C-methyl-D-erythritol 2-phosphate + ADP <=> 4-CDP-2-C-methyl-D-erythritol(2-) + ATP  (intracellular)
   Genes: LMRG_02755
   KEGG R05634

17. 2-Phospho-4-(cytidine 5'-diphospho)-2-C-methyl-D-erythritol CMP-lyase (cyclizing) (MNXR3474_i), EC 4.6.1.12
   4-CDP-2-C-methyl-D-erythritol 2-phosphate <=> 2-C-methyl-D-erythritol 2,4-cyclic diphosphate(2-) + CMP  (intracellular)
   Genes: LMRG_02670
   KEGG R05637

18. Isopentenyl-diphosphate delta3-delta2-isomerase (MNXR55657_i), EC 5.3.3.2
   Dimethylallyl diphosphate <=> Isopentenyl diphosphate  (intracellular)
   Genes: LMRG_00835
   KEGG R01123

19. GPPSYN-RXN (MNXR55238_i), EC 2.5.1.1, 2.5.1.10, 2.5.1.29
   Dimethylallyl diphosphate + Isopentenyl diphosphate <=> Geranyl diphosphate + diphosphate(3-)  (intracellular)
   Genes: LMRG_00813
   KEGG R01658

20. Geranyl-diphosphate:isopentenyl-diphosphate geranyltrans-transferase (MNXR55607_i), EC 2.5.1.1, 2.5.1.10, 2.5.1.29
   Geranyl diphosphate + Isopentenyl diphosphate <=> diphosphate(3-) + Farnesyl diphosphate  (intracellular)
   Genes: LMRG_00813
   KEGG R02003

21. (2E,6E)-farnesyl-diphosphate:isopentenyl-diphosphate cistransferase (adding 8 isopentenyl units) (MNXR55990_i), EC 2.5.1.31
   Farnesyl diphosphate + 8 Isopentenyl diphosphate <=> 8 diphosphate(3-) + Undecaprenyl diphosphate  (intracellular)
   Genes: LMRG_00765
   KEGG R06447

22. trans,trans-Farnesyl-diphosphate:isopentenyl-diphosphate farnesyltranstransferase (MNXR55435_i), EC 2.5.1.29
   Farnesyl diphosphate + Isopentenyl diphosphate <=> diphosphate(3-) + Geranylgeranyl diphosphate  (intracellular)
   Genes: LMRG_00813
   KEGG R02061

23. (2E,6E)-farnesyl-diphosphate:isopentenyl-diphosphate farnesyltranstransferase (adding 4 isopentenyl units) (MNXR57009_i), EC 2.5.1.30
   Farnesyl diphosphate + 4 Isopentenyl diphosphate <=> 4 diphosphate(3-) + all-trans-Heptaprenyl diphosphate  (intracellular)
   Genes: LMRG_01077 or LMRG_01079 or LMRG_02185 or LMRG_02186
   KEGG R09247

Genes: LMRG_00866, LMRG_00867, LMRG_00815, LMRG_00767, LMRG_00548, LMRG_02671, LMRG_02755, LMRG_02670, LMRG_00893, LMRG_02439, LMRG_02250, LMRG_00903, LMRG_00835, LMRG_02440, LMRG_02441, LMRG_00813, LMRG_00765, LMRG_01077, LMRG_01079, LMRG_02185, LMRG_02186